Path2Models BMID000000140698: Biosynthesis of unsaturated fatty acids
Organism: Blochmannia pennsylvanicus (strain BPEN)
5 reactions and 4 genes.
The model assigns no subsystems; reactions are grouped by the KEGG pathway of their KEGG reaction, so a group may be only a fragment of its pathway. Arrows are two-way because the pipeline did not curate directions.

- H(+) + NADH(2-) + (2E)-Octadecenoyl-[acp] <=> Octadecanoyl-[acyl-carrier protein] + NAD(+) in the intracellular. R07765 (EC 1.3.1.93), encoded by BPEN_436. KEGG R07765.
- H2O + (2E)-Octadecenoyl-[acp] <=> 3-Hydroxyoctadecanoyl-[acp] in the intracellular. R07764 (EC 4.2.1.134), encoded by BPEN_290. KEGG R07764.
- H(+) + 3-Oxostearoyl-[acp] + NADPH <=> 3-Hydroxyoctadecanoyl-[acp] + NADP(+) in the intracellular. R07763 (EC 1.1.1.100), encoded by BPEN_416. KEGG R07763.
- H(+) + 3-oxooctadecanoyl-CoA(4-) + NADPH <=> 3-hydroxyoctadecanoyl-CoA(4-) + NADP(+) in the intracellular. R07759 (EC 1.1.1.-, 1.1.1.211, 1.1.1.330), encoded by BPEN_416. KEGG R07759.
- CO(2) + 3-Oxostearoyl-[acp] + holo-[acyl-carrier protein] <=> carboxyacetyl-[acyl-carrier protein] + palmitoyl-[acyl-carrier protein] in the intracellular. R07762 (EC 2.3.1.179, 2.3.1.199, 2.3.1.41), encoded by BPEN_514. KEGG R07762.

Genes: BPEN_436, BPEN_290, BPEN_416, BPEN_514